Sulfur metabolism in an organism or community that the file does not name
Subsystem of 1496.5996.PATRIC.KEGGprot.bhi (csbl/cdifficile_diet_interactions), a genome-scale metabolic model of an organism or community that the file does not name. It holds 5 reactions and 6 genes.
The model file names no subsystems; reactions are grouped by the subsystem or pathway that their identifiers have in BiGG, VMH, KEGG or MetaCyc, so a group may be only a fragment of its pathway.
Identifiers like oho:Oweho_1258 are KEGG genes, often of other species, which seem to stand in for this genome's matching genes.

- 3-phosphoadenylylsulfate + H2O => Phosphate + APS in the cytosol. 3'-Phospho-5'-Adenylyl Sulfate 3'-Phosphohydrolase (EC 3.1.3.7), encoded by oho:Oweho_1258 or pdf:CD630DERM_13110.
- 3-phosphoadenylylsulfate + trdrd <=> Adenosine 3-5-bisphosphate + H+ + Sulfite + trdox in the cytosol. Phosphoadenylyl-Sulfate Reductase (Thioredoxin) (EC 1.8.4.8), encoded by mif:Metin_0436.
- HCN + H2S2O3 <=> Thiocyanate + H+ + Sulfite in the cytosol. thiosulfate:cyanide sulfurtranserase (EC 2.8.1.1), encoded by cdf:CD630_15350.
- Alkanesulfonate + O2 + FMNH2 <=> H2O + FMN + Sulfite + RCHO in the cytosol. alkanesulfonate, reduced-FMN:oxygen oxidoreductase (EC 1.14.14.5), encoded by pam:PANA_1376.
- Methyl sulfide + H2O + mql7 <=> DMSO + Menaquinol in the cytosol. dimethyl sulfide:menaquinone oxidoreductase (EC 1.8.5.3), encoded by vfi:VF_A0081.

Genes: oho:Oweho_1258, pdf:CD630DERM_13110, mif:Metin_0436, cdf:CD630_15350, vfi:VF_A0081, pam:PANA_1376